Lipopolysaccharide biosynthesis in Brucella melitensis biotype 2 (strain ATCC 23457)
Subsystem of Path2Models BMID000000141914, a genome-scale metabolic model of Brucella melitensis biotype 2 (strain ATCC 23457). It holds 11 reactions and 15 genes.
The model assigns no subsystems; reactions are grouped by the KEGG pathway of their KEGG reaction, so a group may be only a fragment of its pathway. Arrows are two-way because the pipeline did not curate directions.

1. R05146 (MNXR37169_i), EC 2.3.1.-
   (KDO)2-(lauroyl)-lipid IVA + holo-[acyl-carrier protein] ⇌ a dodecanoyl-[acp] + (KDO)2-lipid IVA  (intracellular)
   Genes: BMEA_A0889 or MetaCyc_GJOX_861_MONOMER

2. CMP-3-deoxy-D-manno-oct-2-ulosonate:(KDO)-lipid IVA 3-deoxy-D-manno-oct-2-ulosonate transferase (MNXR3620_i), EC 2.4.99.13
   H(+) + CMP + (KDO)2-lipid IVA ⇌ (KDO)-lipid IVA + CMP-3-deoxy-D-manno-octulosonate  (intracellular)
   Genes: BMEA_B0215 or MetaCyc_GJOX_2394_MONOMER

3. CTP:3-deoxy-D-manno-octulosonate cytidylyltransferase (MNXR3174_i), EC 2.7.7.38
   H(+) + diphosphate(3-) + CMP-3-deoxy-D-manno-octulosonate ⇌ CTP(3-) + 3-deoxy-D-manno-octulosonate  (intracellular)
   Genes: BMEA_A0040 or MetaCyc_GJOX_39_MONOMER

4. CMP-3-deoxy-D-manno-oct-2-ulosonate:lipid IVA 3-deoxy-D-manno-oct-2-ulosonate transferase (MNXR3619_i), EC 2.4.99.12
   H(+) + (KDO)-lipid IVA + CMP ⇌ lipid IVA(4-) + CMP-3-deoxy-D-manno-octulosonate  (intracellular)
   Genes: BMEA_B0215 or MetaCyc_GJOX_2394_MONOMER

5. ATP:2,3,2',3'-tetrakis(3-hydroxytetradecanoyl)-D-glucosaminyl-beta-D-1,6-glucosaminyl-alpha-phosphate 4-O'-phosphotransferase (MNXR5010_i), EC 2.7.1.130
   H(+) + lipid IVA(4-) + ADP ⇌ lipid A disaccharide + ATP  (intracellular)
   Genes: BMEA_B0216 or MetaCyc_GJOX_2395_MONOMER

6. UDP-2,3-bis(3-hydroxytetradecanoyl)glucosamine:2,3-bis-(3-hydroxytetradecanoyl)-alpha-D-glucosaminyl-1-phosphate 2,3-bis(3-hydroxytetradecanoyl)-glucosaminyltransferase (MNXR55674_i), EC 2.4.1.182
   H(+) + lipid A disaccharide + UDP ⇌ UDP-2,3-bis(3-hydroxytetradecanoyl)-D-glucosamine(2-) + lipid X(2-)  (intracellular)
   Genes: BMEA_A1193 or MetaCyc_GJOX_1159_MONOMER

7. UDP-2,3-bis[(3R)-3-hydroxymyristoyl]-alpha-D-glucosamine 2,3-bis[(3R)-3-hydroxymyristoyl]-beta-D-glucosaminyl 1-phosphate phosphohydrolase (MNXR5314_i), EC 3.6.1.54
   2 H(+) + lipid X(2-) + UMP(2-) ⇌ UDP-2,3-bis(3-hydroxytetradecanoyl)-D-glucosamine(2-) + H2O  (intracellular)

8. (3R)-3-hydroxymyristoyl-[acyl-carrier protein]:UDP-3-O-[(3R)-3-hydroxymyristoyl]-alpha-D-glucosamine N-acetyltransferase (MNXR36061_i), EC 2.3.1.191
   UDP-2,3-bis(3-hydroxytetradecanoyl)-D-glucosamine(2-) + holo-[acyl-carrier protein] ⇌ (3R)-3-Hydroxytetradecanoyl-[acyl-carrier protein] + UDP-3-O-[(3R)-3-hydroxytetradecanoyl]-D-glucosamine(1-)  (intracellular)
   Genes: BMEA_A1197

9. (R)-3-Hydroxytetradecanoly-[acyl-carrier-protein]:UDP-N-acetyl-glucosamine 3-O-(3-hydroxytetradecanoyl)transferase (MNXR36064_i), EC 2.3.1.129
   UDP-3-O-[(3R)-3-hydroxytetradecanoyl]-N-acetyl-alpha-D-glucosamine + holo-[acyl-carrier protein] ⇌ (3R)-3-Hydroxytetradecanoyl-[acyl-carrier protein] + UDP-N-acetyl-alpha-D-glucosamine(2-)  (intracellular)
   Genes: BMEA_A1195

10. UDP-3-O-[(3R)-3-hydroxymyristoyl]-N-acetylglucosamine amidohydrolase (MNXR56025_i), EC 3.5.1.108
   H2O + UDP-3-O-[(3R)-3-hydroxytetradecanoyl]-N-acetyl-alpha-D-glucosamine ⇌ UDP-3-O-[(3R)-3-hydroxytetradecanoyl]-D-glucosamine(1-) + acetate  (intracellular)
   Genes: BMEA_A1472 or MetaCyc_GJOX_1433_MONOMER

11. phosphoenolpyruvate:D-arabinose-5-phosphate C-(1-carboxyvinyl)transferase (phosphate-hydrolysing, 2-carboxy-2-oxoethyl-forming) (MNXR3176_i), EC 2.5.1.55, 4.1.2.16
   D-arabinose 5-phosphate + H2O + phosphoenolpyruvate ⇌ 8-phosphonato-3-deoxy-D-manno-oct-2-ulosonate(3-) + phosphate  (intracellular)
   Genes: BMEA_A1178